Reactions with no subsystem in Synechocystis sp. PCC 6803
Subsystem of Synechocystis sp. PCC 6803 (matthiaskoenig/cy3sbml), a genome-scale metabolic model of Synechocystis sp. PCC 6803. It holds 8 reactions and 8 genes.

1. L-alanine dehydrogenase
   Pyruvate + H+ + NADH + Ammonium → H2O + NAD+ + L-Alanine  (cytosol)
   Genes: sll1682

2. Autotrophic Biomass Ecuation
   0.00013632 Phosphatidylglycerol (dihexadec-9-enoyl, n-C16:1) [cytosol] + 0.0029056 Zeaxanthin [cytosol] + 0.020767 Digalactosyl-diacylglycerol(n-C16) [cytosol] + 0.00051025 Phosphatidylglycerol (dioctadec-9-enoyl, n-C18 - 1) [cytosol] + 0.024022 dCTP [cytosol] + 0.27871 L-Glutamate [cytosol] + 0.023887 Sulfoquinovosyldiacylglycerol (n-C16 - 0) [cytosol] + 0.021191 Chlorophyll a [cytosol] + 3.1267e-05 Malonyl-CoA [cytosol] + 5.353e-05 Undecaprenyl diphosphate [cytosol] + 0.13259 GTP [cytosol] + 0.00011167 NADP+ [cytosol] + 0.00072349 1,2-Diacyl-3-beta-D-galactosyl-sn-glycerol (n-C18 - 1) [cytosol] + 1e-06 Phosphatidylglycerol (dioctadec-6-9-12-trienoyl, n-C18 - 3) [cytosol] + 0.000223 5-Methyltetrahydrofolate [cytosol] + 0.00022376 delta-Tocopherol [cytosol] + 0.071297 L-Tryptophan [cytosol] + 9.8267e-05 Succinyl-CoA [cytosol] + 0.01136 Ammonium [cytosol] + 0.52501 L-Leucine [cytosol] + 0.003787 Sulfate [cytosol] + 0.00046418 Digalactosyl-diacylglycerol(n-C18 - 1) [cytosol] + 0.014397 1,2-Diacyl-3-beta-D-galactosyl-sn-glycerol (n-C18 - 3) [cytosol] + 0.00046418 Digalactosyl-diacylglycerol(n-C18 - 1) [cytosol] + 0.0030293 Co2+ [cytosol] + 0.00034956 Sulfoquinovosyldiacylglycerol (n-C18 - 3) [cytosol] + 0.003008 Cu2+ [cytosol] + 0.004512 Calcium [cytosol] + 0.18658 L-Asparagine [cytosol] + 0.0012947 Phosphatidylglycerol (dioctadec-9-12-15-trienoyl, n-C18 - 3) [cytosol] + 0.025228 Lipid A Disaccharide [cytosol] + 0.23149 L-Aspartate [cytosol] + 0.00062563 Digalactosyl-diacylglycerol(n-C18 - 4) [cytosol] + 0.0079965 Phosphatidylglycerol (dihexadecanoyl, n-C16:0) [cytosol] + 0.0001675 CoA [cytosol] + 0.006816 Fe2+ [cytosol] + 0.0075733 magnesium [cytosol] + 0.21031 Glycogen [cytosol] + 0.0027596 Sulfoquinovosyldiacylglycerol (n-C16 - 1) [cytosol] + 0.0067443 Spermidine [cytosol] + 7.8137e-05 1,2-Diacyl-3-beta-D-galactosyl-sn-glycerol (n-C18 - 0) [cytosol] + 0.39075 L-Alanine [cytosol] + 0.03327 Putrescine [cytosol] + 0.23195 L-Arginine [cytosol] + 0.000223 S-Adenosyl-L-methionine [cytosol] + 0.00043409 1,2-Diacyl-3-beta-D-galactosyl-sn-glycerol (n-C18 - 4) [cytosol] + 0.00026324 alpha-Tocopherol [cytosol] + 0.0003552 Digalactosyl-diacylglycerol(n-C18 - 0) [cytosol] + 0.13426 L-Tyrosine [cytosol] + 0.25278 L-Threonine [cytosol] + 0.1241 CTP [cytosol] + 0.26713 L-Serine [cytosol] + 0.00052434 Sulfoquinovosyldiacylglycerol (n-C18 - 0) [cytosol] + 0.0002233 5,10-Methylenetetrahydrofolate [cytosol] + 0.0017653 1,2-Diacyl-3-beta-D-galactosyl-sn-glycerol (n-C16 - 1) [cytosol] + 0.0034222 beta-Carotene [cytosol] + 0.0002233 FAD [cytosol] + 1.4478e-05 beta-Tocopherol [cytosol] + 53.4862 ATP [cytosol] + 0.25602 L-Glutamine [cytosol] + 0.00022333 Protoheme [cytosol] + 0.000223 Reduced glutathione [cytosol] + 0.006816 Fe3+ [cytosol] + 0.090279 L-Methionine [cytosol] + 0.1926 L-Lysine [cytosol] + 0.045834 L-Cysteine [cytosol] + 0.024092 dGTP [cytosol] + 0.0030293 Molybdate [cytosol] + 0.00051025 Phosphatidylglycerol (dioctadec-11-enoyl, n-C18:1) [cytosol] + 0.00072349 1,2-Diacyl-3-beta-D-galactosyl-sn-glycerol (n-C18 - 1) [cytosol] + 0.000279 Acetyl-CoA [cytosol] + 48.7499 H2O [cytosol] + 0.0081564 Sulfoquinovosyldiacylglycerol (n-C18 - 2) [cytosol] + 0.0016444 Phylloquinone [cytosol] + 0.0025182 Echinenone [cytosol] + 0.00022333 5,6,7,8-Tetrahydrofolate [cytosol] + 0.000223 Adenosylcobalamin [cytosol] + 0.0030684 Sulfoquinovosyldiacylglycerol (n-C18 - 1) [cytosol] + 1.4478e-05 gamma-Tocopherol [cytosol] + 0.000223 10-Formyltetrahydrofolate [cytosol] + 0.00015136 Digalactosyl-diacylglycerol(n-C18 - 3) [cytosol] + 0.0053017 Digalactosyl-diacylglycerol(n-C18 - 2) [cytosol] + 0.0015338 Digalactosyl-diacylglycerol(n-C16 - 1) [cytosol] + 7.2349e-05 1,2-Diacyl-3-beta-D-galactosyl-sn-glycerol (n-C18 - 3) [cytosol] + 0.085649 L-Histidine [cytosol] + 0.31019 L-Valine [cytosol] + 0.13735 UTP [cytosol] + 0.030329 1,2-Diacyl-3-beta-D-galactosyl-sn-glycerol (n-C16) [cytosol] + 0.000223 chorismate [cytosol] + 0.1692 potassium [cytosol] + 0.0051823 Phosphatidylglycerol (dioctadec-9-12-dienoyl, n-C18 - 2) [cytosol] + 1e-06 Phosphatidylglycerol (dioctadec-6-9-12-15-tetraenoyl, n-C18 - 4) [cytosol] + 0.025228 Peptidoglycan subunit of Synechocystis sp. PCC8603 [periplasm] + 0.000223 Heme O [cytosol] + 0.28889 L-Isoleucine [cytosol] + 0.011532 Digalactosyl-diacylglycerol(n-C18 - 3) [cytosol] + 1e-06 Sulfoquinovosyldiacylglycerol (n-C18 - 4) [cytosol] + 0.00027416 Phosphatidylglycerol (dioctadecanoyl, n-C18:0) [cytosol] + 0.33982 Glycine [cytosol] + 0.000335 NADPH [cytosol] + 0.0017867 NAD+ [cytosol] + 0.00022333 Riboflavin [cytosol] + 0.000223 M Heme A - [cytosol] + 0.003029 Mn2+ [cytosol] + 0.23611 L-Proline [cytosol] + 0.003787 Sodium [cytosol] + 4.4667e-05 NADH [cytosol] + 0.0030684 Sulfoquinovosyldiacylglycerol (n-C18 - 1) [cytosol] + 0.18473 L-Phenylalanine [cytosol] + 0.0096572 1,2-Diacyl-3-beta-D-galactosyl-sn-glycerol (n-C18 - 2) [cytosol] + 0.026402 dTTP [cytosol] + 0.0016142 gamma-Carotene [cytosol] + 0.003008 Zinc [cytosol] + 0.00025246 Sulfoquinovosyldiacylglycerol (n-C18 - 3) [cytosol] + 0.026311 dATP [cytosol] → 0.63107 Diphosphate [cytosol] + 53.3462 Phosphate [cytosol] + 53.35 H+ [cytosol] + 53.35 ADP [cytosol]

3. Mixotrophic Biomass Ecuation
   0.00013632 Phosphatidylglycerol (dihexadec-9-enoyl, n-C16:1) [cytosol] + 0.0029056 Zeaxanthin [cytosol] + 0.00011167 NADP+ [cytosol] + 0.020767 Digalactosyl-diacylglycerol(n-C16) [cytosol] + 0.000223 chorismate [cytosol] + 0.024022 dCTP [cytosol] + 0.00051025 Phosphatidylglycerol (dioctadec-9-enoyl, n-C18 - 1) [cytosol] + 0.27871 L-Glutamate [cytosol] + 0.023887 Sulfoquinovosyldiacylglycerol (n-C16 - 0) [cytosol] + 0.021191 Chlorophyll a [cytosol] + 3.1267e-05 Malonyl-CoA [cytosol] + 0.026402 dTTP [cytosol] + 0.13259 GTP [cytosol] + 0.00022333 Riboflavin [cytosol] + 0.00072349 1,2-Diacyl-3-beta-D-galactosyl-sn-glycerol (n-C18 - 1) [cytosol] + 1e-06 Phosphatidylglycerol (dioctadec-6-9-12-trienoyl, n-C18 - 3) [cytosol] + 0.000223 5-Methyltetrahydrofolate [cytosol] + 0.00022376 delta-Tocopherol [cytosol] + 0.071297 L-Tryptophan [cytosol] + 9.8267e-05 Succinyl-CoA [cytosol] + 0.01136 Ammonium [cytosol] + 0.52501 L-Leucine [cytosol] + 0.003787 Sulfate [cytosol] + 0.00046418 Digalactosyl-diacylglycerol(n-C18 - 1) [cytosol] + 0.014397 1,2-Diacyl-3-beta-D-galactosyl-sn-glycerol (n-C18 - 3) [cytosol] + 0.00046418 Digalactosyl-diacylglycerol(n-C18 - 1) [cytosol] + 0.0030293 Co2+ [cytosol] + 0.00034956 Sulfoquinovosyldiacylglycerol (n-C18 - 3) [cytosol] + 0.003008 Cu2+ [cytosol] + 0.004512 Calcium [cytosol] + 0.18658 L-Asparagine [cytosol] + 0.0012947 Phosphatidylglycerol (dioctadec-9-12-15-trienoyl, n-C18 - 3) [cytosol] + 0.025228 Lipid A Disaccharide [cytosol] + 0.23149 L-Aspartate [cytosol] + 0.00062563 Digalactosyl-diacylglycerol(n-C18 - 4) [cytosol] + 0.0079965 Phosphatidylglycerol (dihexadecanoyl, n-C16:0) [cytosol] + 0.0001675 CoA [cytosol] + 0.006816 Fe2+ [cytosol] + 0.0075733 magnesium [cytosol] + 0.0027596 Sulfoquinovosyldiacylglycerol (n-C16 - 1) [cytosol] + 0.0067443 Spermidine [cytosol] + 7.8137e-05 1,2-Diacyl-3-beta-D-galactosyl-sn-glycerol (n-C18 - 0) [cytosol] + 0.39075 L-Alanine [cytosol] + 0.03327 Putrescine [cytosol] + 0.23195 L-Arginine [cytosol] + 0.000223 S-Adenosyl-L-methionine [cytosol] + 0.00043409 1,2-Diacyl-3-beta-D-galactosyl-sn-glycerol (n-C18 - 4) [cytosol] + 0.00026324 alpha-Tocopherol [cytosol] + 0.0003552 Digalactosyl-diacylglycerol(n-C18 - 0) [cytosol] + 0.13426 L-Tyrosine [cytosol] + 0.25278 L-Threonine [cytosol] + 0.1241 CTP [cytosol] + 0.26713 L-Serine [cytosol] + 0.00052434 Sulfoquinovosyldiacylglycerol (n-C18 - 0) [cytosol] + 0.00015136 Digalactosyl-diacylglycerol(n-C18 - 3) [cytosol] + 0.0017653 1,2-Diacyl-3-beta-D-galactosyl-sn-glycerol (n-C16 - 1) [cytosol] + 0.0034222 beta-Carotene [cytosol] + 0.0002233 FAD [cytosol] + 1.4478e-05 beta-Tocopherol [cytosol] + 38.5262 ATP [cytosol] + 0.25602 L-Glutamine [cytosol] + 0.00022333 Protoheme [cytosol] + 0.000223 Reduced glutathione [cytosol] + 0.006816 Fe3+ [cytosol] + 0.090279 L-Methionine [cytosol] + 0.1926 L-Lysine [cytosol] + 0.045834 L-Cysteine [cytosol] + 0.024092 dGTP [cytosol] + 0.0030293 Molybdate [cytosol] + 0.00051025 Phosphatidylglycerol (dioctadec-11-enoyl, n-C18:1) [cytosol] + 0.00072349 1,2-Diacyl-3-beta-D-galactosyl-sn-glycerol (n-C18 - 1) [cytosol] + 0.000279 Acetyl-CoA [cytosol] + 33.7899 H2O [cytosol] + 0.0081564 Sulfoquinovosyldiacylglycerol (n-C18 - 2) [cytosol] + 0.0016444 Phylloquinone [cytosol] + 0.0025182 Echinenone [cytosol] + 0.00022333 5,6,7,8-Tetrahydrofolate [cytosol] + 0.000223 Adenosylcobalamin [cytosol] + 0.0030684 Sulfoquinovosyldiacylglycerol (n-C18 - 1) [cytosol] + 1.4478e-05 gamma-Tocopherol [cytosol] + 0.000223 10-Formyltetrahydrofolate [cytosol] + 0.0002233 5,10-Methylenetetrahydrofolate [cytosol] + 0.0053017 Digalactosyl-diacylglycerol(n-C18 - 2) [cytosol] + 0.0015338 Digalactosyl-diacylglycerol(n-C16 - 1) [cytosol] + 7.2349e-05 1,2-Diacyl-3-beta-D-galactosyl-sn-glycerol (n-C18 - 3) [cytosol] + 0.085649 L-Histidine [cytosol] + 0.31019 L-Valine [cytosol] + 0.13735 UTP [cytosol] + 0.030329 1,2-Diacyl-3-beta-D-galactosyl-sn-glycerol (n-C16) [cytosol] + 0.1692 potassium [cytosol] + 0.0051823 Phosphatidylglycerol (dioctadec-9-12-dienoyl, n-C18 - 2) [cytosol] + 1e-06 Phosphatidylglycerol (dioctadec-6-9-12-15-tetraenoyl, n-C18 - 4) [cytosol] + 0.025228 Peptidoglycan subunit of Synechocystis sp. PCC8603 [periplasm] + 0.000223 Heme O [cytosol] + 0.28889 L-Isoleucine [cytosol] + 0.011532 Digalactosyl-diacylglycerol(n-C18 - 3) [cytosol] + 1e-06 Sulfoquinovosyldiacylglycerol (n-C18 - 4) [cytosol] + 0.00027416 Phosphatidylglycerol (dioctadecanoyl, n-C18:0) [cytosol] + 0.33982 Glycine [cytosol] + 0.000335 NADPH [cytosol] + 5.353e-05 Undecaprenyl diphosphate [cytosol] + 0.0017867 NAD+ [cytosol] + 0.000223 M Heme A - [cytosol] + 0.003029 Mn2+ [cytosol] + 0.23611 L-Proline [cytosol] + 0.003787 Sodium [cytosol] + 4.4667e-05 NADH [cytosol] + 0.0030684 Sulfoquinovosyldiacylglycerol (n-C18 - 1) [cytosol] + 0.18473 L-Phenylalanine [cytosol] + 0.0096572 1,2-Diacyl-3-beta-D-galactosyl-sn-glycerol (n-C18 - 2) [cytosol] + 0.0016142 gamma-Carotene [cytosol] + 0.003008 Zinc [cytosol] + 0.00025246 Sulfoquinovosyldiacylglycerol (n-C18 - 3) [cytosol] + 0.026311 dATP [cytosol] → 0.63107 Diphosphate [cytosol] + 38.3862 Phosphate [cytosol] + 38.39 H+ [cytosol] + 38.39 ADP [cytosol]

4. Heterotrophic Biomass Ecuation
   0.00013632 Phosphatidylglycerol (dihexadec-9-enoyl, n-C16:1) [cytosol] + 0.0029056 Zeaxanthin [cytosol] + 0.00011167 NADP+ [cytosol] + 0.020767 Digalactosyl-diacylglycerol(n-C16) [cytosol] + 0.000223 chorismate [cytosol] + 0.024022 dCTP [cytosol] + 0.00051025 Phosphatidylglycerol (dioctadec-9-enoyl, n-C18 - 1) [cytosol] + 0.27871 L-Glutamate [cytosol] + 0.023887 Sulfoquinovosyldiacylglycerol (n-C16 - 0) [cytosol] + 0.021191 Chlorophyll a [cytosol] + 3.1267e-05 Malonyl-CoA [cytosol] + 0.026402 dTTP [cytosol] + 0.13259 GTP [cytosol] + 0.00022333 Riboflavin [cytosol] + 0.00072349 1,2-Diacyl-3-beta-D-galactosyl-sn-glycerol (n-C18 - 1) [cytosol] + 1e-06 Phosphatidylglycerol (dioctadec-6-9-12-trienoyl, n-C18 - 3) [cytosol] + 0.000223 5-Methyltetrahydrofolate [cytosol] + 0.00022376 delta-Tocopherol [cytosol] + 0.071297 L-Tryptophan [cytosol] + 9.8267e-05 Succinyl-CoA [cytosol] + 0.01136 Ammonium [cytosol] + 0.52501 L-Leucine [cytosol] + 0.003787 Sulfate [cytosol] + 0.00046418 Digalactosyl-diacylglycerol(n-C18 - 1) [cytosol] + 0.014397 1,2-Diacyl-3-beta-D-galactosyl-sn-glycerol (n-C18 - 3) [cytosol] + 0.00046418 Digalactosyl-diacylglycerol(n-C18 - 1) [cytosol] + 0.0030293 Co2+ [cytosol] + 0.00034956 Sulfoquinovosyldiacylglycerol (n-C18 - 3) [cytosol] + 0.003008 Cu2+ [cytosol] + 0.004512 Calcium [cytosol] + 0.18658 L-Asparagine [cytosol] + 0.0012947 Phosphatidylglycerol (dioctadec-9-12-15-trienoyl, n-C18 - 3) [cytosol] + 0.025228 Lipid A Disaccharide [cytosol] + 0.23149 L-Aspartate [cytosol] + 0.00062563 Digalactosyl-diacylglycerol(n-C18 - 4) [cytosol] + 0.0079965 Phosphatidylglycerol (dihexadecanoyl, n-C16:0) [cytosol] + 0.0001675 CoA [cytosol] + 0.006816 Fe2+ [cytosol] + 0.0075733 magnesium [cytosol] + 0.0027596 Sulfoquinovosyldiacylglycerol (n-C16 - 1) [cytosol] + 0.0067443 Spermidine [cytosol] + 7.8137e-05 1,2-Diacyl-3-beta-D-galactosyl-sn-glycerol (n-C18 - 0) [cytosol] + 0.39075 L-Alanine [cytosol] + 0.03327 Putrescine [cytosol] + 0.23195 L-Arginine [cytosol] + 0.000223 S-Adenosyl-L-methionine [cytosol] + 0.00043409 1,2-Diacyl-3-beta-D-galactosyl-sn-glycerol (n-C18 - 4) [cytosol] + 0.00026324 alpha-Tocopherol [cytosol] + 0.0003552 Digalactosyl-diacylglycerol(n-C18 - 0) [cytosol] + 0.13426 L-Tyrosine [cytosol] + 0.25278 L-Threonine [cytosol] + 0.1241 CTP [cytosol] + 0.26713 L-Serine [cytosol] + 0.00052434 Sulfoquinovosyldiacylglycerol (n-C18 - 0) [cytosol] + 0.00015136 Digalactosyl-diacylglycerol(n-C18 - 3) [cytosol] + 0.0017653 1,2-Diacyl-3-beta-D-galactosyl-sn-glycerol (n-C16 - 1) [cytosol] + 0.0034222 beta-Carotene [cytosol] + 0.0002233 FAD [cytosol] + 1.4478e-05 beta-Tocopherol [cytosol] + 39.3462 ATP [cytosol] + 0.25602 L-Glutamine [cytosol] + 0.00022333 Protoheme [cytosol] + 0.000223 Reduced glutathione [cytosol] + 0.006816 Fe3+ [cytosol] + 0.090279 L-Methionine [cytosol] + 0.1926 L-Lysine [cytosol] + 0.045834 L-Cysteine [cytosol] + 0.024092 dGTP [cytosol] + 0.0030293 Molybdate [cytosol] + 0.00051025 Phosphatidylglycerol (dioctadec-11-enoyl, n-C18:1) [cytosol] + 0.00072349 1,2-Diacyl-3-beta-D-galactosyl-sn-glycerol (n-C18 - 1) [cytosol] + 0.000279 Acetyl-CoA [cytosol] + 34.6099 H2O [cytosol] + 0.0081564 Sulfoquinovosyldiacylglycerol (n-C18 - 2) [cytosol] + 0.0016444 Phylloquinone [cytosol] + 0.0025182 Echinenone [cytosol] + 0.00022333 5,6,7,8-Tetrahydrofolate [cytosol] + 0.000223 Adenosylcobalamin [cytosol] + 0.0030684 Sulfoquinovosyldiacylglycerol (n-C18 - 1) [cytosol] + 1.4478e-05 gamma-Tocopherol [cytosol] + 0.000223 10-Formyltetrahydrofolate [cytosol] + 0.0002233 5,10-Methylenetetrahydrofolate [cytosol] + 0.0053017 Digalactosyl-diacylglycerol(n-C18 - 2) [cytosol] + 0.0015338 Digalactosyl-diacylglycerol(n-C16 - 1) [cytosol] + 7.2349e-05 1,2-Diacyl-3-beta-D-galactosyl-sn-glycerol (n-C18 - 3) [cytosol] + 0.085649 L-Histidine [cytosol] + 0.31019 L-Valine [cytosol] + 0.13735 UTP [cytosol] + 0.030329 1,2-Diacyl-3-beta-D-galactosyl-sn-glycerol (n-C16) [cytosol] + 0.1692 potassium [cytosol] + 0.0051823 Phosphatidylglycerol (dioctadec-9-12-dienoyl, n-C18 - 2) [cytosol] + 1e-06 Phosphatidylglycerol (dioctadec-6-9-12-15-tetraenoyl, n-C18 - 4) [cytosol] + 0.025228 Peptidoglycan subunit of Synechocystis sp. PCC8603 [periplasm] + 0.000223 Heme O [cytosol] + 0.28889 L-Isoleucine [cytosol] + 0.011532 Digalactosyl-diacylglycerol(n-C18 - 3) [cytosol] + 1e-06 Sulfoquinovosyldiacylglycerol (n-C18 - 4) [cytosol] + 0.00027416 Phosphatidylglycerol (dioctadecanoyl, n-C18:0) [cytosol] + 0.33982 Glycine [cytosol] + 0.000335 NADPH [cytosol] + 5.353e-05 Undecaprenyl diphosphate [cytosol] + 0.0017867 NAD+ [cytosol] + 0.000223 M Heme A - [cytosol] + 0.003029 Mn2+ [cytosol] + 0.23611 L-Proline [cytosol] + 0.003787 Sodium [cytosol] + 4.4667e-05 NADH [cytosol] + 0.0030684 Sulfoquinovosyldiacylglycerol (n-C18 - 1) [cytosol] + 0.18473 L-Phenylalanine [cytosol] + 0.0096572 1,2-Diacyl-3-beta-D-galactosyl-sn-glycerol (n-C18 - 2) [cytosol] + 0.0016142 gamma-Carotene [cytosol] + 0.003008 Zinc [cytosol] + 0.00025246 Sulfoquinovosyldiacylglycerol (n-C18 - 3) [cytosol] + 0.026311 dATP [cytosol] → 0.63107 Diphosphate [cytosol] + 39.2062 Phosphate [cytosol] + 39.21 H+ [cytosol] + 39.21 ADP [cytosol]

5. ALCD2yf
   Ethanol + NADP+ ⇌ NADPH + H+ + Acetaldehyde  (cytosol)
   Genes: slr0942

6. Glycolate oxidase (nadh)
   Glycolate + NAD+ → H+ + NADH + Glyoxylate  (cytosol)
   Genes: glcE and (glcD or slr0806) and glcF

7. acetohydroxy acid isomeroreductase
   NADPH + H+ + (S)-2-Acetolactate → (R)-2,3-Dihydroxy-3-methylbutanoate + NADP+  (cytosol)
   Genes: ilvC

8. ferredoxin - thioredoxin reductase, EC 1.8.7.2
   2 Reduced ferredoxin + 2 H+ + Oxidized thioredoxin → Reduced thioredoxin + 2 Oxidized ferredoxin  (cytosol)
   Genes: ftrC